AGORA 1.03 Clostridium sp. L2-50: Urea cycle
Organism: Clostridium sp. L2-50
5 reactions and 5 genes.

reaction | equation | compartment | EC | gene rule | PMID
N-acetylglutamate synthase | Acetyl-CoA + L-glutamate(1-) => N-acetyl-L-glutamate(2-) + CoA + H+ | cytosol | 2.3.1.1 | 411489.7.peg.1138 or 411489.7.peg.245 | -
N-acetyl-g-glutamyl-phosphate reductase | 2-acetamido-5-oxopentanoate + NADP+ + phosphate <=> N-acetyl-L-gamma-glutamyl phosphate(3-) + H+ + NADPH | cytosol | 1.2.1.38 | 411489.7.peg.1137 | -
L-Glutamate 5-Semialdehyde Dehydratase (Spontaneous) | L-Glutamate 5-semialdehyde => 1-Pyrroline-5-carboxylate + H2O + H+ | cytosol | - | - | -
ornithine carbamoyltransferase | Carbamoyl phosphate + Ornithine <=> L-citrulline + H+ + phosphate | cytosol | 2.1.3.3 | 411489.7.peg.501 | -
Ornithine Decarboxylase | H+ + Ornithine => CO2 + Putrescine | cytosol | 4.1.1.17 | 411489.7.peg.1444 | -

Genes: 411489.7.peg.1138, 411489.7.peg.245, 411489.7.peg.1137, 411489.7.peg.501, 411489.7.peg.1444